One subsystem of fwgem Ectocarpus sp6 SP, a genome-scale metabolic model of Ectocarpus: 4 reactions and 11 genes.

1. 2-octaprenyl-3-methyl-5-hydroxy-6-methoxy-1,4-benzoquinone methyltransferase
   S-adenosyl-L-methionine + 3-demethylubiquinol-9 => H+ + ubiquinol-9 + S-adenosyl-L-homocysteine  (cytosol)
   Genes: (Ecto_sp6_S_contig26_7869_1) or (Ecto_sp6_S_contig66_15552_1)

2. solanesyl-diphosphate:4-hydroxybenzoate nonaprenyltransferase
   all-trans-nonaprenyl diphosphate + 4-Hydroxybenzoate => 4-hydroxy-3-nonaprenylbenzoate + diphosphate  (cytosol)
   Genes: (Ecto_sp6_S_contig7_16098_1) or (Ecto_sp6_S_contig45_12463_1) or (Ecto_sp6_S_contig45_12464_1) or (Ecto_sp6_S_contig7_16099_1)

3. RXN-9242
   S-adenosyl-L-methionine + 2-methoxy-6-all trans-nonaprenyl-1,4-benzoquinol => S-adenosyl-L-homocysteine + H+ + 6-methoxy-3-methyl-2-all-trans-nonaprenyl-1,4-benzoquinol  (cytosol)
   Genes: (Ecto_sp6_S_contig144_3789_1) or (Ecto_sp6_S_contig60_14892_1) or (Ecto_sp6_S_contig111_1514_1 and Ecto_sp6_S_contig60_14892_1) or (Ecto_sp6_S_contig65_15459_1)

4. nonaprenyldihydroxybenzoate methyltransferase
   S-adenosyl-L-methionine + 3,4-dihydroxy-5-all-trans-nonaprenylbenzoate => H+ + 3-methoxy-4-hydroxy-5-all-trans-nonaprenylbenzoate + S-adenosyl-L-homocysteine  (cytosol)
   Genes: (Ecto_sp6_S_contig26_7869_1) or (Ecto_sp6_S_contig3_8972_1)

Genes: Ecto_sp6_S_contig26_7869_1, Ecto_sp6_S_contig66_15552_1, Ecto_sp6_S_contig7_16098_1, Ecto_sp6_S_contig45_12463_1, Ecto_sp6_S_contig45_12464_1, Ecto_sp6_S_contig7_16099_1, Ecto_sp6_S_contig144_3789_1, Ecto_sp6_S_contig60_14892_1, Ecto_sp6_S_contig111_1514_1, Ecto_sp6_S_contig65_15459_1, Ecto_sp6_S_contig3_8972_1

Subsystem: ubiquinol-9 biosynthesis (eukaryotic)